E. coli iJR904 (bioasp/meneco-pp): Exchange and demand reactions
Organism: an organism or community that the file does not name
100 reactions.

Boundary reactions, cytosol, leaves the system: 4-hydroxy-5-methyl-3(2H)-furanone.
Boundary reactions, extraorganism, both ways: (R)-Propane-1,2-diol; 2',3'-Cyclic AMP; 2',3'-Cyclic CMP; 2',3'-Cyclic GMP; 2',3'-Cyclic UMP; 2,3-diaminopropionate; 3,4-Dihydroxyphenylacetaldehyde; 3 AMP C10H12N5O7P; 3 CMP C9H12N3O8P; Guanosine 3 phosphate C10H12N5O8P; 3-hydroxycinnamic acid; 3-(3-hydroxy-phenyl)propionate; 5-Dehydro-D-gluconate; L-alanine-D-glutamate-meso-2,6-diaminoheptanedioate-D-alanine; L-alanine-D-glutamate-meso-2,6-diaminoheptanedioate; N-Acetyl-D-galactosamine 1-phosphate; N-Acetyl-D-glucosamine 1-phosphate; N-Acetylmuramate; 4-Amino-4-deoxy-L-arabinose modified core oligosaccharide lipid A; Silver; Agmatine; ala-B; all-D; N-Acetyl-D-glucosamine(anhydrous)N-Acetylmuramic acid; Aerobactin minus Fe3; arbtn-fe3; ascb-L; cpgn-un; Cu+; Hydrogen cyanide; cys-D; DAMP C10H12N5O6P; Decanoate (n-C10:0); DCMP C9H12N3O7P; DGMP C10H12N5O7P; Dihydroxyacetone; DIMP C10H12N4O7P; DUMP C9H11N2O8P; (enterobacterial common antigen)x4 core oligosaccharide lipid A; Enterochelin; D-Fructose 6-phosphate; Ferric 2,3-dihydroxybenzoylserine; Fe(III)hydroxamate; fe3hox-un; fecrm-un; Fe-enterobactin; Generic ferrioxamine-Fe-III; feoxam-un; Fructoselysine; D-Glucose 1-phosphate; Sn-Glycero-3-phosphocholine; Sn-Glycero-3-phosphoethanolamine; Glycerophosphoglycerol; Sn-Glycero-3-phospho-1-inositol; Alpha-D-Galactose 1-phosphate; gal-bD; galctn-L; D-Glucosamine 6-phosphate; GDP C10H12N5O11P2; glc-D; D-Glucuronate 1-phosphate; D-Glyceraldehyde; Glycerol 2-phosphate; (R)-Glycerate; GMP C10H12N5O8P; Hepta-acylated core oligosaccharide lipid A (E. coli); Hepta-acylated KDO(2)-lipid (A); Hexanoate (n-C6:0); IMP C10H11N4O8P; KDO(2)-lipid IV(A); KDO(2)-lipid (A); Cold adapted KDO(2)-lipid (A); Maltopentaose; Maltotetraose; 2(alpha-D-Mannosyl)-D-glycerate; Myo-Inositol hexakisphosphate; S-Methyl-L-methionine; (O16 antigen)x4 core oligosaccharide lipid A; Superoxide anion; Octanoate (n-C8:0); Phenylacetaldehyde; L-Prolinylglycine; Psicoselysine; pser-L; Alpha-D-Ribose 5-phosphate; tartr-L; Thiocyanate; L-Threonine O-3-phosphate; Tetradecenoate (n-C14:1); Tungstate; Phosphotyrosine; UDP-N-acetyl-D-glucosamine; UDP-N-acetyl-D-galactosamine; UDPglucose; UDPgalactose; UDP-D-glucuronate; UMP C9H11N2O9P; Xanthosine 5'-phosphate; xylu-L.